Selenoamino acid metabolism in an organism or community that the file does not name
Subsystem of 17428 (SBRG/Pseudomonas_putida_GEMs), a genome-scale metabolic model of an organism or community that the file does not name. It holds 5 reactions and 5 genes.
The model file names no subsystems; reactions are grouped by the subsystem or pathway that their identifiers have in BiGG, VMH, KEGG or MetaCyc, so a group may be only a fragment of its pathway.

1. selenate adenylyltransferase (SELADT), EC 2.7.7.4
   ATP + H+ + Selenate => Adenylylselenate + Diphosphate  (cytosol)
   Genes: PP_1303 and PP_1304

2. adenylyl selenate kinase (ADSELK), EC 2.7.1.25
   Adenylylselenate + ATP => 3'-Phosphoadenylylselenate + ADP + H+  (cytosol)
   Genes: PP_1303 and PP_1304

3. selenomethionine adenosyltransferase (SELMETAT), EC 2.5.1.6
   ATP + H2O + Selenomethionine => Phosphate + Diphosphate + Se-Adenosylselenomethionine  (cytosol)
   Genes: PP_4967

4. Selenophosphate synthase (SELNPS), EC 2.7.9.3
   ATP + H2O + Selenide => AMP + Phosphate + Selenophosphate  (cytosol)
   Genes: selD

5. Selenide, water dikinase (SLDK), EC 2.7.9.3
   ATP + H2O + Selenide => AMP + 2 H+ + Phosphate + Selenophosphate  (mitochondrion)
   Genes: 12633_00881

Genes: PP_1303, PP_1304, PP_4967, selD, 12633_00881